A KEGG organism pathway
Organism: Bdellovibrio reynosensis (Prokaryotes > Bacteria > Bdellovibrionota > Bdellovibrio)
Derived from the reference map by orthology, which does not show that the pathway is active here.
Only part of this genome's gene assignments is listed here.

Reaction sequence 1:
(1) Glycerone phosphate <=> D-Glyceraldehyde 3-phosphate. D-Glyceraldehyde 3-phosphate <=> Glycerone phosphate (R01015, EC 5.3.1.1). Catalysed by triosephosphate isomerase (TIM): tpiA (MNR06_07495).
(2) D-Glyceraldehyde 3-phosphate <=> 3-Phospho-D-glyceroyl phosphate. D-Glyceraldehyde 3-phosphate + Orthophosphate + NAD+ <=> 3-Phospho-D-glyceroyl phosphate + NADH + H+ (R01061, EC 1.2.1.12). Catalysed by glyceraldehyde 3-phosphate dehydrogenase (phosphorylating): gap (MNR06_07510).
(3) 3-Phospho-D-glyceroyl phosphate <=> 3-Phospho-D-glycerate. ATP + 3-Phospho-D-glycerate <=> ADP + 3-Phospho-D-glyceroyl phosphate (R01512, EC 2.7.2.3). Catalysed by phosphoglycerate kinase: MNR06_07505.
(4) 3-Phospho-D-glycerate <=> 2-Phospho-D-glycerate. 2-Phospho-D-glycerate <=> 3-Phospho-D-glycerate (R01518, EC 5.4.2.11). Catalysed by 2,3-bisphosphoglycerate-dependent phosphoglycerate mutase: gpmA (MNR06_00560).
(5) 2-Phospho-D-glycerate <=> Phosphoenolpyruvate. 2-Phospho-D-glycerate <=> Phosphoenolpyruvate + H2O (R00658, EC 4.2.1.11). Catalysed by enolase 1/2/3: eno (MNR06_08495).
(6) Phosphoenolpyruvate => Pyruvate. ATP + Pyruvate <=> ADP + Phosphoenolpyruvate (R00200, EC 2.7.1.40). Catalysed by pyruvate kinase: pyk (MNR06_03075).

Reaction sequence 2:
(1) D-Fructose 6-phosphate + D-Glyceraldehyde 3-phosphate <=> D-Erythrose 4-phosphate + D-Xylulose 5-phosphate (R01067, EC 2.2.1.1). Catalysed by transketolase: MNR06_13870.
(2) D-Erythrose 4-phosphate + D-Fructose 6-phosphate <=> Sedoheptulose 7-phosphate + D-Glyceraldehyde 3-phosphate. Sedoheptulose 7-phosphate + D-Glyceraldehyde 3-phosphate <=> D-Erythrose 4-phosphate + D-Fructose 6-phosphate (R08575, EC 2.2.1.2). Catalysed by transaldolase: fsa (MNR06_11650).
(3) Sedoheptulose 7-phosphate + D-Glyceraldehyde 3-phosphate <=> D-Ribose 5-phosphate + D-Xylulose 5-phosphate (R01641, EC 2.2.1.1). Catalysed by transketolase: MNR06_13870.
(4) D-Xylulose 5-phosphate <=> D-Ribulose 5-phosphate. D-Ribulose 5-phosphate <=> D-Xylulose 5-phosphate (R01529, EC 5.1.3.1). Catalysed by ribulose-phosphate 3-epimerase: rpe (MNR06_00450).
(5) D-Ribulose 5-phosphate <=> D-Ribose 5-phosphate. D-Ribose 5-phosphate <=> D-Ribulose 5-phosphate (R01056, EC 5.3.1.6). Catalysed by ribose 5-phosphate isomerase B: MNR06_03425.

Reaction sequence 3:
(1) Oxaloacetate + Acetyl-CoA => Citrate. Citrate + CoA <=> Acetyl-CoA + H2O + Oxaloacetate (R00351, EC 2.3.3.1, 2.3.3.5). Catalysed by citrate synthase: MNR06_01495, MNR06_09320.
(2) Citrate => Isocitrate. Citrate <=> cis-Aconitate + H2O (R01325, EC 4.2.1.3). Catalysed by aconitate hydratase: MNR06_00335, acnA (MNR06_15240). Then: Isocitrate <=> cis-Aconitate + H2O (R01900, EC 4.2.1.3). Catalysed by aconitate hydratase: MNR06_00335, acnA. Alternatively: Citrate <=> Isocitrate (R01324, EC 4.2.1.3). Catalysed by aconitate hydratase: MNR06_00335, acnA.
(3) Isocitrate => 2-Oxoglutarate. Isocitrate + NADP+ <=> Oxalosuccinate + NADPH + H+ (R01899, EC 1.1.1.42). Catalysed by isocitrate dehydrogenase: MNR06_12900. Then: Oxalosuccinate <=> 2-Oxoglutarate + CO2 (R00268, EC 1.1.1.42). Catalysed by isocitrate dehydrogenase: MNR06_12900. Alternatively: Isocitrate + NADP+ <=> 2-Oxoglutarate + CO2 + NADPH + H+ (R00267, EC 1.1.1.42). Catalysed by isocitrate dehydrogenase: MNR06_12900. Alternatively: Isocitrate + NAD+ <=> 2-Oxoglutarate + CO2 + NADH + H+ (R00709, EC 1.1.1.41). Catalysed by isocitrate dehydrogenase (NAD+): MNR06_06695.

Reaction sequence 4:
(1) L-Serine => O-Acetyl-L-serine. L-Serine + Acetyl-CoA <=> O-Acetyl-L-serine + CoA (R00586, EC 2.3.1.30). Catalysed by serine O-acetyltransferase: MNR06_15530.
(2) O-Acetyl-L-serine + Hydrogen sulfide => L-Cysteine. O-Acetyl-L-serine + Hydrogen sulfide <=> L-Cysteine + Acetate (R00897, EC 2.5.1.47). Catalysed by cysteine synthase: cysK (MNR06_04570).

Reaction sequence 5:
(1) L-Serine + L-Homocysteine => L-Cystathionine. L-Serine + L-Homocysteine <=> L-Cystathionine + H2O (R01290, EC 4.2.1.22). Catalysed by cystathionine beta-synthase: MNR06_12395.
(2) L-Cystathionine => L-Cysteine. L-Cystathionine + H2O <=> L-Cysteine + Ammonia + 2-Oxobutanoate (R01001, EC 4.4.1.1). Catalysed by cystathionine gamma-lyase: MNR06_12400.

Reaction sequence 6 (genes listed for only part of it):
(1) L-Aspartate => 4-Phospho-L-aspartate. ATP + L-Aspartate <=> ADP + 4-Phospho-L-aspartate (R00480, EC 2.7.2.4). Catalysed by aspartate kinase: MNR06_09470, lysC (MNR06_11285).
(2) 4-Phospho-L-aspartate => L-Aspartate 4-semialdehyde. L-Aspartate 4-semialdehyde + Orthophosphate + NADP+ <=> 4-Phospho-L-aspartate + NADPH + H+ (R02291, EC 1.2.1.11). Catalysed by aspartate-semialdehyde dehydrogenase: MNR06_09705.
(3) L-Aspartate 4-semialdehyde => (2S,4S)-4-Hydroxy-2,3,4,5-tetrahydrodipicolinate. L-Aspartate 4-semialdehyde + Pyruvate <=> (2S,4S)-4-Hydroxy-2,3,4,5-tetrahydrodipicolinate + H2O (R10147, EC 4.3.3.7). Catalysed by 4-hydroxy-tetrahydrodipicolinate synthase: dapA (MNR06_11665).
(4) (2S,4S)-4-Hydroxy-2,3,4,5-tetrahydrodipicolinate => 2,3,4,5-Tetrahydrodipicolinate. 2,3,4,5-Tetrahydrodipicolinate + NAD+ + H2O <=> (2S,4S)-4-Hydroxy-2,3,4,5-tetrahydrodipicolinate + NADH + H+ (R04198, EC 1.17.1.8). Catalysed by 4-hydroxy-tetrahydrodipicolinate reductase: MNR06_11660. Alternatively: 2,3,4,5-Tetrahydrodipicolinate + NADP+ + H2O <=> (2S,4S)-4-Hydroxy-2,3,4,5-tetrahydrodipicolinate + NADPH + H+ (R04199, EC 1.17.1.8). Catalysed by 4-hydroxy-tetrahydrodipicolinate reductase: MNR06_11660.
(5) 2,3,4,5-Tetrahydrodipicolinate => N-Succinyl-2-L-amino-6-oxoheptanedioate. Succinyl-CoA + 2,3,4,5-Tetrahydrodipicolinate + H2O <=> CoA + N-Succinyl-2-L-amino-6-oxoheptanedioate (R04365, EC 2.3.1.117). Catalysed by 2,3,4,5-tetrahydropyridine-2,6-dicarboxylate N-succinyltransferase: MNR06_04345.
(6) N-Succinyl-2-L-amino-6-oxoheptanedioate => N-Succinyl-LL-2,6-diaminoheptanedioate. Reaction R04475.
(7) N-Succinyl-LL-2,6-diaminoheptanedioate => LL-2,6-Diaminoheptanedioate. Reaction R02734.
(8) LL-2,6-Diaminoheptanedioate => meso-2,6-Diaminoheptanedioate. Reaction R02735.
(9) meso-2,6-Diaminoheptanedioate => L-Lysine. meso-2,6-Diaminoheptanedioate <=> L-Lysine + CO2 (R00451, EC 4.1.1.20). Catalysed by diaminopimelate decarboxylase: lysA (MNR06_04335).

Further reactions:
  3-Methyl-2-oxobutanoic acid <=> L-Valine. L-Valine + 2-Oxoglutarate <=> 3-Methyl-2-oxobutanoic acid + L-Glutamate (R01214, EC 2.6.1.42). Catalysed by branched-chain amino acid aminotransferase: MNR06_01220.
  (S)-3-Methyl-2-oxopentanoic acid <=> L-Isoleucine. L-Isoleucine + 2-Oxoglutarate <=> (S)-3-Methyl-2-oxopentanoic acid + L-Glutamate (R02199, EC 2.6.1.42). Catalysed by branched-chain amino acid aminotransferase: MNR06_01220.
  Phosphoenolpyruvate + D-Erythrose 4-phosphate => 2-Dehydro-3-deoxy-D-arabino-heptonate 7-phosphate. Phosphoenolpyruvate + D-Erythrose 4-phosphate + H2O <=> 2-Dehydro-3-deoxy-D-arabino-heptonate 7-phosphate + Orthophosphate (R01826, EC 2.5.1.54). Catalysed by 3-deoxy-7-phosphoheptulonate synthase: aroF (MNR06_13810).
  5-O-(1-Carboxyvinyl)-3-phosphoshikimate => Chorismate. 5-O-(1-Carboxyvinyl)-3-phosphoshikimate <=> Chorismate + Orthophosphate (R01714, EC 4.2.3.5). Catalysed by chorismate synthase: aroC (MNR06_13775).
  L-Threonine => 2-Oxobutanoate. L-Threonine <=> 2-Oxobutanoate + Ammonia (R00996, EC 4.3.1.19). Catalysed by threonine dehydratase: ilvA (MNR06_07465).
  L-Methionine => S-Adenosyl-L-methionine. Orthophosphate + Diphosphate + S-Adenosyl-L-methionine <=> ATP + L-Methionine + H2O (R00177, EC 2.5.1.6). Catalysed by S-adenosylmethionine synthetase: metK (MNR06_08295).
  S-Adenosyl-L-homocysteine => S-Ribosyl-L-homocysteine. S-Adenosyl-L-homocysteine + H2O <=> S-Ribosyl-L-homocysteine + Adenine (R00194, EC 3.2.2.9). Catalysed by adenosylhomocysteine nucleosidase: MNR06_08315.
  D-Fructose 6-phosphate <=> D-Fructose 1,6-bisphosphate. ATP + D-Fructose 6-phosphate <=> ADP + D-Fructose 1,6-bisphosphate (R00756, EC 2.7.1.11). Catalysed by 6-phosphofructokinase 1: pfkA (MNR06_14370).
  D-Fructose 1,6-bisphosphate <=> D-Glyceraldehyde 3-phosphate. D-Fructose 1,6-bisphosphate <=> Glycerone phosphate + D-Glyceraldehyde 3-phosphate (R01068, EC 4.1.2.13). Catalysed by fructose-bisphosphate aldolase, class I: MNR06_02030.
  (S)-1-Pyrroline-5-carboxylate => L-Proline. L-Proline + NADP+ <=> (S)-1-Pyrroline-5-carboxylate + NADPH + H+ (R01251, EC 1.5.1.2). Catalysed by pyrroline-5-carboxylate reductase: MNR06_09795.
  3-Phospho-D-glycerate <=> 3-Phosphonooxypyruvate. 3-Phospho-D-glycerate + NAD+ <=> 3-Phosphonooxypyruvate + NADH + H+ (R01513, EC 1.1.1.95). Catalysed by D-3-phosphoglycerate dehydrogenase / 2-oxoglutarate reductase: MNR06_05685, serA (MNR06_16415).
  Phenylpyruvate => L-Phenylalanine. L-Phenylalanine + 2-Oxoglutarate <=> Phenylpyruvate + L-Glutamate (R00694, EC 2.6.1.1, 2.6.1.9). Catalysed by aspartate aminotransferase: MNR06_09110; histidinol-phosphate aminotransferase: hisC (MNR06_07435).
  3-(4-Hydroxyphenyl)pyruvate => L-Tyrosine. L-Tyrosine + 2-Oxoglutarate <=> 3-(4-Hydroxyphenyl)pyruvate + L-Glutamate (R00734, EC 2.6.1.1, 2.6.1.9). Catalysed by aspartate aminotransferase: MNR06_09110; histidinol-phosphate aminotransferase: hisC.
  D-Ribose 5-phosphate => 5-Phospho-alpha-D-ribose 1-diphosphate. ATP + D-Ribose 5-phosphate <=> AMP + 5-Phospho-alpha-D-ribose 1-diphosphate (R01049, EC 2.7.6.1). Catalysed by ribose-phosphate pyrophosphokinase: MNR06_00670.
  N-(5'-Phospho-D-1'-ribulosylformimino)-5-amino-1-(5''-phospho-D-ribosyl)-4-imidazolecarboxamide => D-erythro-1-(Imidazol-4-yl)glycerol 3-phosphate. N-(5'-Phospho-D-1'-ribulosylformimino)-5-amino-1-(5''-phospho-D-ribosyl)-4-imidazolecarboxamide + L-Glutamine <=> D-erythro-1-(Imidazol-4-yl)glycerol 3-phosphate + 1-(5'-Phosphoribosyl)-5-amino-4-imidazolecarboxamide + L-Glutamate (R04558, EC 4.3.2.10). Catalysed by imidazole glycerol-phosphate synthase subunit HisF: MNR06_04655; imidazole glycerol-phosphate synthase subunit HisH: hisH (MNR06_04660).
  3-(Imidazol-4-yl)-2-oxopropyl phosphate => L-Histidinol phosphate. L-Histidinol phosphate + 2-Oxoglutarate <=> 3-(Imidazol-4-yl)-2-oxopropyl phosphate + L-Glutamate (R03243, EC 2.6.1.9). Catalysed by histidinol-phosphate aminotransferase: hisC.
  Pyruvate => Oxaloacetate. ATP + Pyruvate + HCO3- <=> ADP + Orthophosphate + Oxaloacetate (R00344, EC 6.4.1.1). Catalysed by pyruvate carboxylase subunit A: MNR06_13485.
  L-Aspartate <=> Oxaloacetate. L-Aspartate + 2-Oxoglutarate <=> Oxaloacetate + L-Glutamate (R00355, EC 2.6.1.1). Catalysed by aspartate aminotransferase: MNR06_09110.
  L-Glutamate => L-Glutamine. ATP + L-Glutamate + Ammonia <=> ADP + Orthophosphate + L-Glutamine (R00253, EC 6.3.1.2). Catalysed by glutamine synthetase: glnA (MNR06_10650).
  L-Threonine <=> Glycine. L-Threonine <=> Glycine + Acetaldehyde (R00751, EC 4.1.2.48). Catalysed by threonine aldolase: MNR06_04205.
  Glycine <=> L-Serine. 5,10-Methylenetetrahydrofolate + Glycine + H2O <=> Tetrahydrofolate + L-Serine (R00945, EC 2.1.2.1). Catalysed by glycine hydroxymethyltransferase: MNR06_03430.
  L-Serine => Pyruvate. L-Serine <=> Pyruvate + Ammonia (R00220, EC 4.3.1.19). Catalysed by threonine dehydratase: ilvA.
  (S)-1-Pyrroline-5-carboxylate => L-Proline. L-Proline + NAD+ <=> (S)-1-Pyrroline-5-carboxylate + NADH + H+ (R01248, EC 1.5.1.2). Catalysed by pyrroline-5-carboxylate reductase: MNR06_09795.
  O-Phospho-L-serine => L-Cysteine. O-Phospho-L-serine + Hydrogen sulfide <=> L-Cysteine + Orthophosphate (R07274, EC 2.5.1.47). Catalysed by cysteine synthase: cysK.
  L-Phenylalanine => L-Tyrosine. Tetrahydrobiopterin + L-Phenylalanine + Oxygen <=> Dihydrobiopterin + L-Tyrosine + H2O (R01795, EC 1.14.16.1). Catalysed by phenylalanine-4-hydroxylase: MNR06_13635.
  L-Leucine <=> 4-Methyl-2-oxopentanoate. L-Leucine + 2-Oxoglutarate <=> 4-Methyl-2-oxopentanoate + L-Glutamate (R01090, EC 2.6.1.42). Catalysed by branched-chain amino acid aminotransferase: MNR06_01220.

Name of this pathway: Biosynthesis of amino acids - Bdellovibrio reynosensis
KEGG pathway brey01230
Class: Pathway map

This map presents a modular architecture of the biosynthesis pathways of twenty amino acids, which may be viewed as consisting of the core part and its extensions. The core part is the KEGG module for conversion of three-carbon compounds from glyceraldehyde-3P to pyruvate, together with the pathways around serine and glycine. This KEGG module is the most conserved one in the KEGG MODULE database and is found in almost all the completely sequenced genomes. The extensions are the pathways containing the reaction modules RM001, RM033, RM032, and RM002 for biosynthesis of branched-chain amino acids (left) and basic amino acids (bottom), and the pathways for biosynthesis of histidine and aromatic amino acids (top right). It is interesting to note that the so-called essential amino acids that cannot be synthesized in human and other organisms generally appear in these extensions. Furthermore, the bottom extension of basic amino acids appears to be most divergent containing multiple pathways for lysine biosynthesis and multiple gene sets for arginine biosynthesis.

Modules complete in this genome:
  Cysteine biosynthesis, serine => cysteine (M00021)
  Cysteine biosynthesis, homocysteine + serine => cysteine (M00338)
  Citrate cycle, first carbon oxidation, oxaloacetate => 2-oxoglutarate (M00010)
  Glycolysis, core module involving three-carbon compounds (M00002)
  PRPP biosynthesis, ribose-5P => PRPP (M00005)
  Pentose phosphate pathway, non-oxidative phase, fructose-6P => ribose-5P (M00007)
